azospira_genomic (mishakula-group/community_sampling): Caprolactam degradation
Organism: an organism or community that the file does not name
3 reactions and 11 genes.
The model file names no subsystems; reactions are grouped by the subsystem or pathway that their identifiers have in BiGG, VMH, KEGG or MetaCyc, so a group may be only a fragment of its pathway.

1. epsilon-Caprolactone lactonohydrolase (agri_rxn02663_agri_c0_agri_c), EC 3.1.1.17
   2-Oxepanone0 [agri_c] + 0.01 agri_rxn02663_agri_c0_agri_c upper bound [fraction_reaction] + H2O0 [agri_c] => 6-Hydroxyhexanoate0 [agri_c] + H+0 [agri_c]

2. 6-Hydroxyhexanoate:NADP+ oxidoreductase (agri_rxn03546_agri_c0_agri_c), EC 1.1.1.2
   0.01 agri_rxn03546_agri_c0_agri_c upper bound [fraction_reaction] + NADP0 [agri_c] + 6-Hydroxyhexanoate0 [agri_c] <=> 0.01 agri_rxn03546_agri_c0_agri_c lower bound [fraction_reaction] + H+0 [agri_c] + NADPH0 [agri_c] + 6-Oxohexanoate0 [agri_c]
   Genes: agri_NZ_CP026363_1_1124604_1123453

3. 6-oxohexanoate:NADP oxidoreductase (agri_rxn03455_agri_c0_agri_c), EC 1.2.1.4
   6-Oxohexanoate0 [agri_c] + 0.01 agri_rxn03455_agri_c0_agri_c upper bound [fraction_reaction] + H2O0 [agri_c] + NADP0 [agri_c] <=> Adipate0 [agri_c] + 0.01 agri_rxn03455_agri_c0_agri_c lower bound [fraction_reaction] + 2 H+0 [agri_c] + NADPH0 [agri_c]
   Genes: agri_NZ_CP026363_1_1307918_1309393 or agri_NZ_CP026363_1_1496084_1494684 or agri_NZ_CP026363_1_1632540_1633955 or agri_NZ_CP026363_1_1675019_1676482 or agri_NZ_CP026363_1_3147594_3146161 or agri_NZ_CP026363_1_3784118_3782730 or agri_NZ_CP026363_1_4363161_4361752 or agri_NZ_CP026363_1_5173872_5172328 or agri_NZ_CP026363_1_689560_690978 or agri_NZ_CP026363_1_814504_812999